KBase model GCF_000009765.2: Valine, leucine and isoleucine degradation
Organism: Streptomyces avermitilis MA-4680 = NBRC 14893
24 reactions and 44 genes.
The model file names no subsystems; reactions are grouped by the subsystem or pathway that their identifiers have in BiGG, VMH, KEGG or MetaCyc, so a group may be only a fragment of its pathway.

- NAD + 2-methyl-3-hydroxy-butyryl-CoA <-> NADH + H+ + 2-Methylacetoacetyl-CoA in the cytosol. (2S,3S)-3-hydroxy-2-methylbutanoyl-CoA:NAD+ oxidoreductase (EC 1.1.1.178, 1.1.1.35), encoded by SAVERM_RS10755 and SAVERM_RS07210 and SAVERM_RS11710 and SAVERM_RS04070 and SAVERM_RS10060 and SAVERM_RS14915 and SAVERM_RS08890 and SAVERM_RS34655.
- Acetyl-CoA + Propionyl-CoA <-> CoA + 2-Methylacetoacetyl-CoA in the cytosol. acetyl-CoA:propanoyl-CoA 2-C-acetyltransferase (EC 2.3.1.16, 2.3.1.9), encoded by SAVERM_RS18145 and SAVERM_RS31905 and SAVERM_RS36100 and SAVERM_RS07380 and SAVERM_RS11705 and SAVERM_RS14845 and SAVERM_RS08895.
- Dihydrolipoamide + Isobutyryl-CoA <-> CoA + S-(2-Methylpropionyl)-dihydrolipoamide in the cytosol. 2-methylpropanoyl-CoA:enzyme N6-(dihydrolipoyl)lysine S-(2-methylpropanoyl)transferase (EC 2.3.1.168), encoded by SAVERM_RS22565 and sucB and SAVERM_RS22635.
- Lipoamide + 2-Methyl-1-hydroxypropyl-TPP <-> TPP + S-(2-Methylpropionyl)-dihydrolipoamide in the cytosol. rxn07431 (EC 1.2.4.4), encoded by SAVERM_RS22630 and SAVERM_RS22560 and pdhA and pdhA.
- TPP + H+ + 3MOP -> CO2 + 2-Methyl-1-hydroxybutyl-TPP in the cytosol. rxn07434 (EC 1.2.4.4), encoded by pdhA and SAVERM_RS22560 and pdhA and SAVERM_RS22630.
- Lipoamide + 2-Methyl-1-hydroxybutyl-TPP <-> TPP + S-(2-Methylbutanoyl)-dihydrolipoamide-E in the cytosol. rxn07435 (EC 1.2.4.4), encoded by SAVERM_RS22630 and SAVERM_RS22560 and pdhA and pdhA.
- Lipoamide + 3-Methyl-1-hydroxybutyl-TPP <-> TPP + S-(3-Methylbutanoyl)-dihydrolipoamide-E in the cytosol. rxn07433 (EC 1.2.4.4), encoded by pdhA and SAVERM_RS22560 and pdhA and SAVERM_RS22630.
- TPP + H+ + 3-Methyl-2-oxobutanoate -> CO2 + 2-Methyl-1-hydroxypropyl-TPP in the cytosol. rxn07430 (EC 1.2.4.4), encoded by pdhA and SAVERM_RS22560 and pdhA and SAVERM_RS22630.
- TPP + H+ + 4MOP <-> CO2 + 3-Methyl-1-hydroxybutyl-TPP in the cytosol. rxn07432 (EC 1.2.4.4), encoded by SAVERM_RS22560 and SAVERM_RS22630 and pdhA and pdhA.
- Dihydrolipoamide + Isovaleryl-CoA <-> CoA + S-(3-Methylbutanoyl)-dihydrolipoamide-E in the cytosol. 3-methylbutanoyl-CoA:enzyme N6-(dihydrolipoyl)lysine S-(3-methylbutanoyl)transferase (EC 2.3.1.168), encoded by SAVERM_RS22635 and sucB and SAVERM_RS22565.
- Dihydrolipoamide + 2-Methylbutyryl-CoA <-> CoA + S-(2-Methylbutanoyl)-dihydrolipoamide-E in the cytosol. (S)-2-methylbutanoyl-CoA:enzyme N6-(dihydrolipoyl)lysine S-(2-methylbutanoyl)transferase (EC 2.3.1.168), encoded by SAVERM_RS22635 and sucB and SAVERM_RS22565.
- HMG-CoA <-> H2O + 3-Methylglutaconyl-CoA in the cytosol. (S)-3-Hydroxy-3-methylglutaryl-CoA hydro-lyase (trans-3-methylglutaconyl-CoA-forming) (EC 4.2.1.18), encoded by SAVERM_RS17225 and SAVERM_RS19955.
- ATP + H2CO3 + Dimethylacryloyl-CoA <-> ADP + Phosphate + H+ + 3-Methylglutaconyl-CoA in the cytosol. 3-Methylcrotonoyl-CoA:carbon-dioxide ligase (ADP-forming) (EC 6.4.1.4), encoded by (SAVERM_RS19970 and SAVERM_RS27240) or (SAVERM_RS27245 and SAVERM_RS19975).
- 2-Oxoglutarate + L-Isoleucine <-> L-Glutamate + 3MOP in the cytosol. L-Isoleucine:2-oxoglutarate aminotransferase (EC 2.6.1.42), encoded by SAVERM_RS04765 and SAVERM_RS14165 and SAVERM_RS04665.
- 2-Oxoglutarate + L-Valine <-> L-Glutamate + 3-Methyl-2-oxobutanoate in the cytosol. L-Valine:2-oxoglutarate aminotransferase (EC 2.6.1.42, 2.6.1.6), encoded by SAVERM_RS04765 and SAVERM_RS14165 and SAVERM_RS04665.
- 2-Oxoglutarate + L-Leucine <-> L-Glutamate + 4MOP in the cytosol. L-Leucine:2-oxoglutarate aminotransferase (EC 2.6.1.42, 2.6.1.6, 2.6.1.67), encoded by SAVERM_RS04765 and SAVERM_RS14165 and SAVERM_RS04665.
- H2O + NAD + L-Leucine <-> NADH + NH3 + H+ + 4MOP in the cytosol. L-leucine:NAD+ oxidoreductase(deaminating) (EC 1.4.1.9), encoded by SAVERM_RS21340.
- H2O + NAD + L-Valine <-> NADH + NH3 + H+ + 3-Methyl-2-oxobutanoate in the cytosol. L-Valine:NAD+ oxidoreductase(deaminating) (EC 1.4.1.-, 1.4.1.23, 1.4.1.9), encoded by SAVERM_RS21340.
- H2O + Methacrylyl-CoA <-> (S)-3-Hydroxyisobutyryl-CoA in the cytosol. (S)-3-Hydroxyisobutyryl-CoA hydro-lyase (EC 4.2.1.17), encoded by SAVERM_RS11710 and SAVERM_RS19785 and SAVERM_RS07220 and SAVERM_RS14500 and SAVERM_RS04075 and chcB and SAVERM_RS12110.
- 2-methyl-3-hydroxy-butyryl-CoA <-> H2O + Tiglyl-CoA in the cytosol. (2S,3S)-3-Hydroxy-2-methylbutanoyl-CoA hydro-liase (EC 4.2.1.17), encoded by (SAVERM_RS11710 and SAVERM_RS19785 and SAVERM_RS07220 and SAVERM_RS14500 and SAVERM_RS04075 and chcB and SAVERM_RS12110) or SAVERM_RS08890.
- L-methylmalonyl-CoA <-> D-methylmalonyl-CoA in the cytosol. Methylmalonyl-CoA epimerase (EC 5.1.99.1), encoded by mce.
- FADH2 + Dimethylacryloyl-CoA -> FAD + H+ + Isovaleryl-CoA in the cytosol. 3-Methylbutanoyl-CoA:(acceptor) 2,3-oxidoreductase (EC 1.3.8.4, 1.3.99.10, 1.3.99.3), encoded by SAVERM_RS27230.
- L-Alanine + 3-Oxo-2-methylpropanoate <-> Pyruvate + L-3-Amino-isobutyrate in the cytosol. L-Alanine:3-oxopropanoate aminotransferase (EC 2.6.1.18), encoded by SAVERM_RS13605.
- L-methylmalonyl-CoA <-> Succinyl-CoA in the cytosol. (R)-Methylmalonyl-CoA CoA-carbonylmutase (EC 5.4.99.2), encoded by SAVERM_RS15095 and scpA and SAVERM_RS17495 and SAVERM_RS14725.

Genes: SAVERM_RS22630, SAVERM_RS22560, pdhA, SAVERM_RS10755, SAVERM_RS07210, SAVERM_RS11710, SAVERM_RS04070, SAVERM_RS10060, SAVERM_RS14915, SAVERM_RS08890, SAVERM_RS34655, SAVERM_RS22565, sucB, SAVERM_RS22635, SAVERM_RS17225, SAVERM_RS19955, SAVERM_RS04765, SAVERM_RS14165, SAVERM_RS04665, SAVERM_RS21340, SAVERM_RS19785, SAVERM_RS07220, SAVERM_RS14500, SAVERM_RS04075, chcB, SAVERM_RS12110, mce, SAVERM_RS27230, SAVERM_RS13605, SAVERM_RS15095, scpA, SAVERM_RS17495, SAVERM_RS14725, SAVERM_RS19970, SAVERM_RS27240, SAVERM_RS27245, SAVERM_RS19975, SAVERM_RS18145, SAVERM_RS31905, SAVERM_RS36100, SAVERM_RS07380, SAVERM_RS11705, SAVERM_RS14845, SAVERM_RS08895